# Cardiolipin Biosynthesis CL(18:0/18:4(6Z,9Z,12Z,15Z)/22:5(4Z,7Z,10Z,13Z,16Z)/22:5(7Z,10Z,13Z,16Z,19Z)) (SMP0212951)

Organism: Homo sapiens
Category: Metabolite Pathway / Metabolic

## Summary
Cardiolipin (CL) is an important component of the inner mitochondrial membrane where it constitutes about 20% of the total lipid composition. It is essential for the optimal function of numerous enzymes that are involved in mitochondrial energy metabolism (Wikipedia). Cardiolipin biosynthesis occurs mainly in the mitochondria, but there also exists an alternative synthesis route for CDP-diacylglycerol that takes place in the endoplasmic reticulum. This second route may supplement this pathway. All membrane-localized enzymes are coloured dark green in the image. First, dihydroxyacetone phosphate (or glycerone phosphate) from glycolysis is used by the cytosolic enzyme glycerol-3-phosphate dehydrogenase [NAD(+)] to synthesize sn-glycerol 3-phosphate. Second, the mitochondrial outer membrane enzyme glycerol-3-phosphate acyltransferase esterifies an acyl-group to the sn-1 position of sn-glycerol 3-phosphate to form 1-acyl-sn-glycerol 3-phosphate (lysophosphatidic acid or LPA). Third, the enzyme 1-acyl-sn-glycerol-3-phosphate acyltransferase converts LPA into phosphatidic acid (PA or 1,2-diacyl-sn-glycerol 3-phosphate) by esterifying an acyl-group to the sn-2 position of the glycerol backbone. PA is then transferred to the inner mitochondrial membrane to continue cardiolipin synthesis. Fourth, magnesium-dependent phosphatidate cytidylyltransferase catalyzes the conversion of PA into CDP-diacylglycerol. Fifth, CDP-diacylglycerol--glycerol-3-phosphate 3-phosphatidyltransferase synthesizes phosphatidylglycerophosphate (PGP). Sixth, phosphatidylglycerophosphatase and protein-tyrosine phosphatase dephosphorylates PGP to form phosphatidylglycerol (PG). Last, cardiolipin synthase catalyzes the synthesis of cardiolipin by transferring a phosphatidyl group from a second CDP-diacylglycerol to PG. It requires a divalent metal cation cofactor.

## Metabolites
CDP-DG(22:5(4Z,7Z,10Z,13Z,16Z)/22:5(7Z,10Z,13Z,16Z,19Z)); Coenzyme A; Cytidine monophosphate; Cytidine triphosphate; Dihydroxyacetone phosphate; Glycerol 3-phosphate; Heptadecanoyl-CoA; Hydrogen Ion; LysoPA(18:0/0:0); NAD; NADH; PA(18:0/18:4(6Z,9Z,12Z,15Z)); PG(16:0/16:0); Phosphate; Pyrophosphate; Stearidonoyl-CoA; Water

## References
PMID 16678169, PMID 21173190, PMID 22409430, PMID 18238778, PMID 16460752, PMID 24549054, PMID 7772607, PMID 14702039, PMID 17974005